Cardiolipin Biosynthesis CL(i-13:0/15:0/15:0/a-21:0) (SMP0311772)

Organism: Mus musculus
Category: Metabolite Pathway / Metabolic

Summary:
Cardiolipin (CL) is an important component of the inner mitochondrial membrane where it constitutes about 20% of the total lipid composition. It is essential for the optimal function of numerous enzymes that are involved in mitochondrial energy metabolism (Wikipedia). Cardiolipin biosynthesis occurs mainly in the mitochondria, but there also exists an alternative synthesis route for CDP-diacylglycerol that takes place in the endoplasmic reticulum. This second route may supplement this pathway. All membrane-localized enzymes are coloured dark green in the image. First, dihydroxyacetone phosphate (or glycerone phosphate) from glycolysis is used by the cytosolic enzyme glycerol-3-phosphate dehydrogenase [NAD(+)] to synthesize sn-glycerol 3-phosphate. Second, the mitochondrial outer membrane enzyme glycerol-3-phosphate acyltransferase esterifies an acyl-group to the sn-1 position of sn-glycerol 3-phosphate to form 1-acyl-sn-glycerol 3-phosphate (lysophosphatidic acid or LPA). Third, the enzyme 1-acyl-sn-glycerol-3-phosphate acyltransferase converts LPA into phosphatidic acid (PA or 1,2-diacyl-sn-glycerol 3-phosphate) by esterifying an acyl-group to the sn-2 position of the glycerol backbone. PA is then transferred to the inner mitochondrial membrane to continue cardiolipin synthesis. Fourth, magnesium-dependent phosphatidate cytidylyltransferase catalyzes the conversion of PA into CDP-diacylglycerol. Fifth, CDP-diacylglycerol--glycerol-3-phosphate 3-phosphatidyltransferase synthesizes phosphatidylglycerophosphate (PGP). Sixth, phosphatidylglycerophosphatase and protein-tyrosine phosphatase dephosphorylates PGP to form phosphatidylglycerol (PG). Last, cardiolipin synthase catalyzes the synthesis of cardiolipin by transferring a phosphatidyl group from a second CDP-diacylglycerol to PG. It requires a divalent metal cation cofactor.

Reactions among these elements:
1. Dihydroxyacetone phosphate + NADH => Glycerol 3-phosphate + NAD; catalyst: Glycerol-3-phosphate dehydrogenase [NAD(+)], cytoplasmic (Gpd1)
2. Isotridecanoyl-CoA + Glycerol 3-phosphate => Coenzyme A + LysoPA(i-13:0/0:0); catalyst: Glycerol-3-phosphate acyltransferase

Proteins:
Glycerol-3-phosphate dehydrogenase [NAD(+)], cytoplasmic (Gpd1, P13707); Glycerol-3-phosphate dehydrogenase [NAD(+)], cytoplasmic (Gpd1, Q5DTS5); 1-Acyl-sn-glycerol-3-phosphate acyltransferase epsilon (Agpat5, Q9D1E8); 1-acyl-sn-glycerol-3-phosphate acyltransferase epsilon (Agpat5, Q8CGN6); Phosphatidate cytidylyltransferase 2 (Cds2, Q99L43); Phosphatidate cytidylyltransferase 2 (Cds2, Q6NSU1); CDP-diacylglycerol--glycerol-3-phosphate 3-phosphatidyltransferase, mitochondrial (Pgs1, Q8BHF7); CDP-diacylglycerol--glycerol-3-phosphate 3-phosphatidyltransferase, mitochondrial (Pgs1, Q8R4R7); Phosphatidylglycerophosphatase and protein-tyrosine phosphatase 1 (Ptpmt1, Q66GT5); Phosphatidylglycerophosphatase and protein-tyrosine phosphatase 1 (Ptpmt1, Q9D622); Glycerol-3-phosphate acyltransferase; Cardiolipin synthase

Genes in the diagram:
Gpam, Crls1

Metabolites:
Coenzyme A; Cytidine monophosphate; Cytidine triphosphate; Dihydroxyacetone phosphate; Glycerol 3-phosphate; Hydrogen Ion; Isotridecanoyl-CoA; LysoPA(i-13:0/0:0); NAD; NADH; Pentadecanoyl-CoA; PG(16:0/16:0); Phosphate; Pyrophosphate; Water

References:
PMID 3027100, PMID 3755721, PMID 3015943, PMID 1721057, PMID 16682971, PMID 16141072